Biosynthesis of amino acids - Wolbachia endosymbiont of Drosophila santomea
KEGG pathway wer01230
Organism: Wolbachia endosymbiont of Drosophila santomea (Prokaryotes > Bacteria > Alphaproteobacteria > Wolbachia)
The steps and any description are KEGG's general ones. This genome's genes are matched to them by orthology.
Only part of this genome's gene assignments is listed here.
Class: Pathway map

[Citrate cycle, first carbon oxidation, oxaloacetate => 2-oxoglutarate (module M00010, complete in this genome)]
1) Oxaloacetate + Acetyl-CoA => Citrate. Citrate + CoA <=> Acetyl-CoA + H2O + Oxaloacetate (R00351, EC 2.3.3.1). Catalysed by citrate synthase: gltA (wSan_08320).
2) Citrate => Isocitrate. Citrate <=> cis-Aconitate + H2O (R01325, EC 4.2.1.3). Catalysed by aconitate hydratase: acnA (wSan_00880). Then: Isocitrate <=> cis-Aconitate + H2O (R01900, EC 4.2.1.3). Catalysed by aconitate hydratase: acnA. Alternatively: Citrate <=> Isocitrate (R01324, EC 4.2.1.3). Catalysed by aconitate hydratase: acnA.
3) Isocitrate => 2-Oxoglutarate. Isocitrate + NADP+ <=> Oxalosuccinate + NADPH + H+ (R01899, EC 1.1.1.42). Catalysed by isocitrate dehydrogenase: wSan_05280. Then: Oxalosuccinate <=> 2-Oxoglutarate + CO2 (R00268, EC 1.1.1.42). Catalysed by isocitrate dehydrogenase: wSan_05280. Alternatively: Isocitrate + NADP+ <=> 2-Oxoglutarate + CO2 + NADPH + H+ (R00267, EC 1.1.1.42). Catalysed by isocitrate dehydrogenase: wSan_05280.

[Lysine biosynthesis, succinyl-DAP pathway, aspartate => lysine (module M00016, partly present)]
1) L-Aspartate => 4-Phospho-L-aspartate. ATP + L-Aspartate <=> ADP + 4-Phospho-L-aspartate (R00480, EC 2.7.2.4). Catalysed by aspartate kinase: lysC (wSan_06290).
2) 4-Phospho-L-aspartate => L-Aspartate 4-semialdehyde. L-Aspartate 4-semialdehyde + Orthophosphate + NADP+ <=> 4-Phospho-L-aspartate + NADPH + H+ (R02291, EC 1.2.1.11). Catalysed by aspartate-semialdehyde dehydrogenase: asd (wSan_06240).
3) L-Aspartate 4-semialdehyde => (2S,4S)-4-Hydroxy-2,3,4,5-tetrahydrodipicolinate. L-Aspartate 4-semialdehyde + Pyruvate <=> (2S,4S)-4-Hydroxy-2,3,4,5-tetrahydrodipicolinate + H2O (R10147, EC 4.3.3.7). Catalysed by 4-hydroxy-tetrahydrodipicolinate synthase: dapA (wSan_05160).
4) (2S,4S)-4-Hydroxy-2,3,4,5-tetrahydrodipicolinate => 2,3,4,5-Tetrahydrodipicolinate. 2,3,4,5-Tetrahydrodipicolinate + NAD+ + H2O <=> (2S,4S)-4-Hydroxy-2,3,4,5-tetrahydrodipicolinate + NADH + H+ (R04198, EC 1.17.1.8). Catalysed by 4-hydroxy-tetrahydrodipicolinate reductase: dapB (wSan_02840). Alternatively: 2,3,4,5-Tetrahydrodipicolinate + NADP+ + H2O <=> (2S,4S)-4-Hydroxy-2,3,4,5-tetrahydrodipicolinate + NADPH + H+ (R04199, EC 1.17.1.8). Catalysed by 4-hydroxy-tetrahydrodipicolinate reductase: dapB.
5) 2,3,4,5-Tetrahydrodipicolinate => N-Succinyl-2-L-amino-6-oxoheptanedioate. Succinyl-CoA + 2,3,4,5-Tetrahydrodipicolinate + H2O <=> CoA + N-Succinyl-2-L-amino-6-oxoheptanedioate (R04365, EC 2.3.1.117). Catalysed by 2,3,4,5-tetrahydropyridine-2,6-dicarboxylate N-succinyltransferase: dapD (wSan_04580).
6) N-Succinyl-2-L-amino-6-oxoheptanedioate => N-Succinyl-LL-2,6-diaminoheptanedioate. N-Succinyl-LL-2,6-diaminoheptanedioate + 2-Oxoglutarate <=> N-Succinyl-2-L-amino-6-oxoheptanedioate + L-Glutamate (R04475, EC 2.6.1.17). Catalysed by acetylornithine/N-succinyldiaminopimelate aminotransferase: argD1 (wSan_11210), argD2 (wSan_12060).
7) N-Succinyl-LL-2,6-diaminoheptanedioate => LL-2,6-Diaminoheptanedioate. N-Succinyl-LL-2,6-diaminoheptanedioate + H2O <=> Succinate + LL-2,6-Diaminoheptanedioate (R02734, EC 3.5.1.18). Catalysed by succinyl-diaminopimelate desuccinylase: dapE (wSan_05250).
8) LL-2,6-Diaminoheptanedioate <=> meso-2,6-Diaminoheptanedioate (R02735, EC 5.1.1.7). Catalysed by diaminopimelate epimerase: dapF (wSan_08800).
9) meso-2,6-Diaminoheptanedioate => L-Lysine. Reaction R00451.

[Glycolysis, core module involving three-carbon compounds (module M00002, partly present)]
1) Glycerone phosphate <=> D-Glyceraldehyde 3-phosphate. D-Glyceraldehyde 3-phosphate <=> Glycerone phosphate (R01015, EC 5.3.1.1). Catalysed by triosephosphate isomerase (TIM): tpiA (wSan_00770).
2) D-Glyceraldehyde 3-phosphate <=> 3-Phospho-D-glyceroyl phosphate. D-Glyceraldehyde 3-phosphate + Orthophosphate + NAD+ <=> 3-Phospho-D-glyceroyl phosphate + NADH + H+ (R01061, EC 1.2.1.12). Catalysed by glyceraldehyde 3-phosphate dehydrogenase (phosphorylating): gap (wSan_03460).
3) 3-Phospho-D-glyceroyl phosphate <=> 3-Phospho-D-glycerate. ATP + 3-Phospho-D-glycerate <=> ADP + 3-Phospho-D-glyceroyl phosphate (R01512, EC 2.7.2.3). Catalysed by phosphoglycerate kinase: pgk (wSan_08430).
4) 3-Phospho-D-glycerate <=> 2-Phospho-D-glycerate. 2-Phospho-D-glycerate <=> 3-Phospho-D-glycerate (R01518, EC 5.4.2.12). Catalysed by 2,3-bisphosphoglycerate-independent phosphoglycerate mutase: pgm (wSan_05920).
5) 2-Phospho-D-glycerate <=> Phosphoenolpyruvate. 2-Phospho-D-glycerate <=> Phosphoenolpyruvate + H2O (R00658, EC 4.2.1.11). Catalysed by enolase 1/2/3: eno (wSan_03840).
6) Phosphoenolpyruvate => Pyruvate. Reaction R00200.

[Pentose phosphate pathway, non-oxidative phase, fructose-6P => ribose-5P (module M00007, partly present)]
1) D-Fructose 6-phosphate + D-Glyceraldehyde 3-phosphate <=> D-Erythrose 4-phosphate + D-Xylulose 5-phosphate (R01067, EC 2.2.1.1). Catalysed by transketolase: tkt (wSan_02980).
2) D-Erythrose 4-phosphate + D-Fructose 6-phosphate <=> Sedoheptulose 7-phosphate + D-Glyceraldehyde 3-phosphate. Sedoheptulose 7-phosphate + D-Glyceraldehyde 3-phosphate <=> D-Erythrose 4-phosphate + D-Fructose 6-phosphate (R08575, EC 2.2.1.2). Catalysed by transaldolase: wSan_11140.
3) Sedoheptulose 7-phosphate + D-Glyceraldehyde 3-phosphate <=> D-Ribose 5-phosphate + D-Xylulose 5-phosphate (R01641, EC 2.2.1.1). Catalysed by transketolase: tkt.
4) D-Xylulose 5-phosphate <=> D-Ribulose 5-phosphate. D-Ribulose 5-phosphate <=> D-Xylulose 5-phosphate (R01529, EC 5.1.3.1). Catalysed by ribulose-phosphate 3-epimerase: rpe (wSan_04560).
5) D-Ribulose 5-phosphate <=> D-Ribose 5-phosphate. Reaction R01056.

[Further reactions]
L-Cystathionine => L-Homocysteine. L-Cystathionine + H2O <=> L-Homocysteine + Ammonia + Pyruvate (R01286, EC 4.4.1.13). Catalysed by cysteine-S-conjugate beta-lyase: metC (wSan_06740).
N-Acetyl-L-glutamate => N-Acetyl-L-glutamate 5-phosphate. ATP + N-Acetyl-L-glutamate <=> ADP + N-Acetyl-L-glutamate 5-phosphate (R02649, EC 2.7.2.8). Catalysed by acetylglutamate kinase: argB (wSan_01780).
N-Acetyl-L-glutamate 5-semialdehyde => N-Acetylornithine. N-Acetylornithine + 2-Oxoglutarate <=> N-Acetyl-L-glutamate 5-semialdehyde + L-Glutamate (R02283, EC 2.6.1.11). Catalysed by acetylornithine/N-succinyldiaminopimelate aminotransferase: argD1, argD2.
L-Methionine => S-Adenosyl-L-methionine. Orthophosphate + Diphosphate + S-Adenosyl-L-methionine <=> ATP + L-Methionine + H2O (R00177, EC 2.5.1.6). Catalysed by S-adenosylmethionine synthetase: metK (wSan_01150).
D-Fructose 1,6-bisphosphate <=> D-Glyceraldehyde 3-phosphate. D-Fructose 1,6-bisphosphate <=> Glycerone phosphate + D-Glyceraldehyde 3-phosphate (R01068, EC 4.1.2.13). Catalysed by fructose-bisphosphate aldolase, class I: fba (wSan_11700).
Phenylpyruvate => L-Phenylalanine. L-Phenylalanine + 2-Oxoglutarate <=> Phenylpyruvate + L-Glutamate (R00694, EC 2.6.1.1). Catalysed by aspartate aminotransferase: aspC (wSan_07280).
3-(4-Hydroxyphenyl)pyruvate => L-Tyrosine. L-Tyrosine + 2-Oxoglutarate <=> 3-(4-Hydroxyphenyl)pyruvate + L-Glutamate (R00734, EC 2.6.1.1). Catalysed by aspartate aminotransferase: aspC.
D-Ribose 5-phosphate => 5-Phospho-alpha-D-ribose 1-diphosphate. ATP + D-Ribose 5-phosphate <=> AMP + 5-Phospho-alpha-D-ribose 1-diphosphate (R01049, EC 2.7.6.1). Catalysed by ribose-phosphate pyrophosphokinase: prsA (wSan_00550).
L-Aspartate <=> Oxaloacetate. L-Aspartate + 2-Oxoglutarate <=> Oxaloacetate + L-Glutamate (R00355, EC 2.6.1.1). Catalysed by aspartate aminotransferase: aspC.
L-Glutamate => L-Glutamine. ATP + L-Glutamate + Ammonia <=> ADP + Orthophosphate + L-Glutamine (R00253, EC 6.3.1.2). Catalysed by glutamine synthetase: glnA (wSan_12400).
L-Threonine <=> Glycine. L-Threonine <=> Glycine + Acetaldehyde (R00751, EC 4.1.2.48). Catalysed by threonine aldolase: wSan_10110, wSan_10120.
Glycine <=> L-Serine. 5,10-Methylenetetrahydrofolate + Glycine + H2O <=> Tetrahydrofolate + L-Serine (R00945, EC 2.1.2.1). Catalysed by glycine hydroxymethyltransferase: glyA (wSan_07330).

[Modules complete in this genome]
Citrate cycle, first carbon oxidation, oxaloacetate => 2-oxoglutarate (M00010)
PRPP biosynthesis, ribose-5P => PRPP (M00005)
